One subsystem of output_orthofinder_from_LF82 (PaulineGHG/aucomana), a genome-scale metabolic model of an organism or community that the file does not name: 6 reactions and 6 genes.

1. glutamyl-tRNA synthetase
   ATP + a tRNAglu + L-glutamate -> an L-glutamyl-[tRNAGlu] + diphosphate + AMP  (cytosol)
   Genes: EC042_2616

2. glutamyl-tRNA reductase
   an L-glutamyl-[tRNAGlu] + NADPH + H+ -> (S)-4-amino-5-oxopentanoate + NADP+ + a tRNAglu  (cytosol)
   Genes: EC042_1267

3. glutamate-1-semialdehyde 2,1-aminomutase
   (S)-4-amino-5-oxopentanoate -> 5-aminolevulinate  (cytosol)
   Genes: EC042_0154

4. Delta-aminolevulinic acid dehydratase
   2 5-aminolevulinate -> 2 H2O + H+ + porphobilinogen  (cytosol)
   Genes: EC042_0403

5. Porphobilinogen deaminase
   4 porphobilinogen + H2O -> preuroporphyrinogen + 4 ammonium  (cytosol)
   Genes: EC042_4180

6. Uroporphyrinogen-III synthase
   preuroporphyrinogen -> H2O + uroporphyrinogen-III  (cytosol)
   Genes: EC042_4179

Subsystem: tetrapyrrole biosynthesis I (from glutamate)